Alternate Carbon Metabolism in an organism or community that the file does not name
Subsystem of Recon2.2_FBC_gene_names_fixed (PhysiCelldFBA/dfba_sbml_models), a genome-scale metabolic model of an organism or community that the file does not name. It holds 32 reactions and 56 genes.
The model file names no subsystems; reactions are grouped by the subsystem or pathway that their identifiers have in BiGG, VMH, KEGG or MetaCyc, so a group may be only a fragment of its pathway.

1. N-acetylglucosamine-6-phosphate deacetylase (AGDC), EC 3.5.1.25
   N-acetyl-D-glucosamine 6-phosphate(2-) + H2O → acetate + D-glucosamine 6-phosphate  (cytoplasm)
   Genes: HGNC_24262

2. glucosamine-6-phosphate deaminase (G6PDA), EC 3.5.99.6
   D-glucosamine 6-phosphate + H2O → D-fructose 6-phosphate(2-) + ammonium  (cytoplasm)
   Genes: HGNC_21526 or HGNC_4417

3. mannose-6-phosphate isomerase (MAN6PI), EC 5.3.1.8
   D-mannose 6-phosphate ⇌ D-fructose 6-phosphate(2-)  (cytoplasm)
   Genes: HGNC_7216

4. alcohol dehydrogenase (methanol) (ALCD1), EC 1.1.1.244
   methanol + NAD(1-) ⇌ formaldehyde + H+ + NADH(2-)  (cytoplasm)
   Genes: HGNC_16354 or (HGNC_249 and HGNC_250) or (HGNC_249 and HGNC_251) or HGNC_249 or (HGNC_250 and HGNC_251) or HGNC_250 or HGNC_251 or HGNC_252 or HGNC_253 or HGNC_255 or HGNC_256 or HGNC_28697

5. alkaline phosphatase (ALKP), EC 3.1.3, 3.1.3.1, 3.1.3.2
   glycerone phosphate(2-) + H2O → glycerone + phosphate  (cytoplasm)
   Genes: HGNC_437 or HGNC_438 or HGNC_439 or HGNC_441

6. N-acetyl-D-mannosamine kinase (AMANK), EC 2.7.1.60
   aldehydo-N-acetyl-D-mannosamine + ATP(4-) → N-acetyl-D-mannosamine 6-phosphate(2-) + ADP(3-) + H+  (cytoplasm)
   Genes: HGNC_17174 or HGNC_23657

7. Deoxyribokinase (DRBK), EC 2.7.1.15
   ATP(4-) + 2-deoxy-D-ribose → 2-deoxy-D-ribose 5-phosphate(2-) + ADP(3-) + H+  (cytoplasm)
   Genes: HGNC_30325

8. deoxyribose-phosphate aldolase (DRPA), EC 4.1.2.4
   2-deoxy-D-ribose 5-phosphate(2-) → acetaldehyde + glyceraldehyde 3-phosphate(2-)  (cytoplasm)
   Genes: HGNC_24269

9. aldehyde dehydrogenase (acetaldehyde, NAD) (ALDD2x), EC 1.2.1.3, 1.2.1.5
   acetaldehyde + H2O + NAD(1-) → acetate + 2 H+ + NADH(2-)  (cytoplasm)
   Genes: HGNC_15472 or HGNC_402 or HGNC_403 or HGNC_405 or HGNC_407 or HGNC_409 or HGNC_410 or HGNC_411 or HGNC_412 or HGNC_877

10. aldehyde dehydrogenase (acetaldehyde, NADP) (ALDD2y), EC 1.2.1.-, 1.2.1.4, 1.2.1.5
   acetaldehyde + H2O + NADP(3-) → acetate + 2 H+ + NADPH(4-)  (cytoplasm)
   Genes: HGNC_15472 or HGNC_403 or HGNC_405 or HGNC_407 or HGNC_410 or HGNC_411 or HGNC_412

11. Hydroxypyruvate reductase (NADPH) (HPYRRy), EC 1.1.1, 1.1.1.79, 1.1.1.81
   H+ + 3-hydroxypyruvate + NADPH(4-) → D-glycerate + NADP(3-)  (cytoplasm)
   Genes: HGNC_4570

12. Propane-1,2-diol:NADP+ 1-oxidoreductase (PPDOy), EC 1.1.1
   H+ + (R)-lactaldehyde + NADPH(4-) → (R)-propane-1,2-diol + NADP(3-)  (cytoplasm)
   Genes: HGNC_380 or HGNC_381 or HGNC_389

13. glycerol kinase (GLYK), EC 2.7.1.30
   ATP(4-) + glycerol → ADP(3-) + sn-glycerol 3-phosphate(2-) + H+  (cytoplasm)
   Genes: HGNC_4289 or HGNC_4291

14. hexokinase (D-mannose:ATP) (HEX4), EC 2.7.1.1, 2.7.1.7
   ATP(4-) + D-mannose → ADP(3-) + H+ + D-mannose 6-phosphate  (cytoplasm)
   Genes: HGNC_23302 or HGNC_4195 or HGNC_4922 or HGNC_4923 or HGNC_4925

15. phosphomannomutase (PMANM), EC 5.4.2.8
   D-mannose 1-phosphate ⇌ D-mannose 6-phosphate  (cytoplasm)
   Genes: HGNC_8906 or HGNC_9114 or HGNC_9115

16. hexokinase (D-fructose:ATP) (HEX7), EC 2.7.1.1, 2.7.1.4
   ATP(4-) + D-fructose → ADP(3-) + D-fructose 6-phosphate(2-) + H+  (cytoplasm)
   Genes: HGNC_23302 or HGNC_4195 or HGNC_4922 or HGNC_4923 or HGNC_4925

17. inositol oxygenase (INOSTO), EC 1.13.99.1
   myo-inositol + dioxygen → D-glucuronate + H2O + H+  (cytoplasm)
   Genes: HGNC_14522

18. lactaldehyde dehydrogenase (LCADi), EC 1.2.1.22
   H2O + (S)-lactaldehyde + NAD(1-) → 2 H+ + (S)-lactate + NADH(2-)  (cytoplasm)
   Genes: HGNC_15472 or HGNC_402 or HGNC_403 or HGNC_405 or HGNC_409 or HGNC_410 or HGNC_411 or HGNC_412 or HGNC_877

19. 2-methylisocitrate dehydratase (MICITDr), EC 4.2.1.99
   (Z)-but-2-ene-1,2,3-tricarboxylate + H2O ⇌ (2S,3R)-3-hydroxybutane-1,2,3-tricarboxylate  (cytoplasm)

20. Maltodextrin glucosidase (maltotriose) (MLTG1), EC 3.2.1.20
   H2O + alpha-maltotriose → D-glucopyranose + maltose  (cytoplasm)
   Genes: HGNC_4139

21. Methylmalonyl-CoA decarboxylase (MMCD), EC 4.1.1.41, 4.1.1.9
   H+ + (S)-methylmalonyl-CoA(5-) → CO2 + propionyl-CoA(4-)  (cytoplasm)
   Genes: HGNC_7150

22. 2-methylcitrate synthase (MCITS), EC 2.3.3.5
   H2O + oxaloacetate(2-) + propionyl-CoA(4-) → 2-methylcitrate(3-) + coenzyme A(4-) + H+  (cytoplasm)

23. acetate-CoA ligase (ADP-forming) (ACCOAL), EC 6.2.1.13
   ATP(4-) + coenzyme A(4-) + propionate → ADP(3-) + phosphate + propionyl-CoA(4-)  (cytoplasm)
   Genes: HGNC_15814

24. phenylacetate-CoA ligase (PACCOAL), EC 6.2.1.30
   ATP(4-) + coenzyme A(4-) + phenylacetate → AMP(2-) + phenylacetyl-CoA(4-) + diphosphate(3-)  (cytoplasm)

25. Phosphoglycolate phosphatase (PGLYCP), EC 3.1.3.18
   2-phosphonatoglycolate(3-) + H2O → glycolate + phosphate  (cytoplasm)
   Genes: HGNC_8909

26. phosphopentomutase (PPM), EC 5.4.2, 5.4.2.2, 5.4.2.7
   alpha-D-ribose 1-phosphate(2-) ⇌ alpha-D-ribofuranose 5-phosphate  (cytoplasm)
   Genes: HGNC_8905 or HGNC_8906

27. ribokinase (RBK), EC 2.7.1.15
   ATP(4-) + D-ribose → ADP(3-) + H+ + alpha-D-ribofuranose 5-phosphate  (cytoplasm)
   Genes: HGNC_30325

28. alpha,alpha-trehalase (TREH), EC 3.2.1.28
   H2O + alpha,alpha-trehalose → 2 D-glucopyranose  (cytoplasm)
   Genes: HGNC_12266 or HGNC_26210

29. UDPglucose 4-epimerase (UDPG4E), EC 5.1.3.2
   UDP-D-glucose(2-) ⇌ UDP-D-galactose(2-)  (cytoplasm)
   Genes: HGNC_4116

30. UDPglucose--hexose-1-phosphate uridylyltransferase (UGLT), EC 2.7.7.12
   alpha-D-galactose 1-phosphate(2-) + UDP-D-glucose(2-) ⇌ alpha-D-glucose 1-phosphate(2-) + UDP-D-galactose(2-)  (cytoplasm)
   Genes: HGNC_4135

31. phosphoglucomutase (PGMT), EC 5.4.2.2, 5.4.2.5, 5.4.2.8
   alpha-D-glucose 1-phosphate(2-) ⇌ D-glucopyranose 6-phosphate(2-)  (cytoplasm)
   Genes: HGNC_8905 or HGNC_8906

32. xylulokinase (XYLK), EC 2.7.1.17
   ATP(4-) + D-xylulose → ADP(3-) + H+ + D-xylulose 5-phosphate(2-)  (cytoplasm)
   Genes: HGNC_12839

Genes: HGNC_15814, HGNC_24262, HGNC_16354, HGNC_249, HGNC_250, HGNC_251, HGNC_252, HGNC_253, HGNC_255, HGNC_256, HGNC_28697, HGNC_15472, HGNC_402, HGNC_403, HGNC_405, HGNC_407, HGNC_409, HGNC_410, HGNC_411, HGNC_412, HGNC_877, HGNC_437, HGNC_438, HGNC_439, HGNC_441, HGNC_17174, HGNC_23657, HGNC_30325, HGNC_24269, HGNC_21526, HGNC_4417, HGNC_4289, HGNC_4291, HGNC_23302, HGNC_4195, HGNC_4922, HGNC_4923, HGNC_4925, HGNC_4570, HGNC_14522, HGNC_7216, HGNC_4139, HGNC_7150, HGNC_8909, HGNC_8905, HGNC_8906, HGNC_9114, HGNC_9115, HGNC_380, HGNC_381, HGNC_389, HGNC_12266, HGNC_26210, HGNC_4116, HGNC_4135, HGNC_12839